Purine catabolism in Bacteroides sp D1
Subsystem of AGORA2 Bacteroides sp D1, a genome-scale metabolic model of Bacteroides sp D1, version 2.01. It holds 8 reactions and 7 genes.

- 5-amino-1-(5-phospho-D-ribosyl)imidazole-4-carboxylate + proton => 5-amino-1-(5-phospho-D-ribosyl)imidazole + Carbon dioxide in the cytosol. 5aizc decarboxylase (EC 4.1.1.21), encoded by 556258.5.peg.3507.
- Water + IMP => Inosine + hydrogenphosphate in the cytosol. 5-Nucleotidase (IMP) (EC 3.1.3.5, 3.1.3.99), encoded by 556258.5.peg.1589 or (556258.5.peg.3518 and 556258.5.peg.3519).
- Inosine + hydrogenphosphate <=> Hypoxanthine + alpha-D-Ribose 1-phosphate in the cytosol. Purine-Nucleoside Phosphorylase (Inosine) (EC 2.4.2.1, 2.4.2.15), encoded by 556258.5.peg.3476 or 556258.5.peg.3843.
- Deoxyinosine + hydrogenphosphate <=> 2-Deoxy-D-ribose 1-phosphate + Hypoxanthine in the cytosol. Purine-Nucleoside Phosphorylase (Deoxyinosine) (EC 2.4.2.1, 2.4.2.4), encoded by 556258.5.peg.3476 or 556258.5.peg.3843.
- 2-deoxyadenosine + hydrogenphosphate <=> 2-Deoxy-D-ribose 1-phosphate + Adenine in the cytosol. Purine-Nucleoside Phosphorylase (Deoxyadenosine) (EC 2.4.2.1), encoded by 556258.5.peg.3476 or 556258.5.peg.3843.
- Deoxyguanosine + hydrogenphosphate <=> 2-Deoxy-D-ribose 1-phosphate + Guanine in the cytosol. Purine-Nucleoside Phosphorylase (Deoxyguanosine) (EC 2.4.2.1, 2.4.2.4), encoded by 556258.5.peg.3476 or 556258.5.peg.3843.
- Guanosine + hydrogenphosphate <=> Guanine + alpha-D-Ribose 1-phosphate in the cytosol. Purine-Nucleoside Phosphorylase (Guanosine) (EC 2.4.2.1, 2.4.2.15), encoded by 556258.5.peg.3476 or 556258.5.peg.3843.
- 5-Phospho-alpha-D-ribose 1-diphosphate + Xanthine => Diphosphate + Xanthosine 5-phosphate in the cytosol. xanthine phosphoribosyltransferase (EC 2.4.2.22, 2.4.2.8), encoded by 556258.5.1530.peg.